Phospholipid Biosynthesis CL(18:1(9Z)/15:0cycw5/15:0cycw5/14:0) (SMP0121840, PW123148)

Organism: Pseudomonas aeruginosa
Category: Metabolite Pathway / Metabolic
Propagated by homology from SMP0001530

Summary
Phospholipids are membrane components in P. aeruginosa. All phospholipids contain sn-glycerol-3-phosphate esterified with fatty acids at the sn-1 and sn-2 positions. The reaction starts from a glycerone phosphate (dihydroxyacetone phosphate) produced in glycolysis. The glycerone phosphate is transformed into an sn-glycerol 3-phosphate (glycerol 3 phosphate) by NADPH-driven glycerol-3-phosphate dehydrogenase. sn-Glycerol 3-phosphate is transformed to a 1-acyl-sn-glycerol 3-phosphate (lysophosphatidic acid). This can be achieved by an sn-glycerol-3-phosphate acyltransferase that interacts either with a long-chain acyl-CoA or with an acyl-[acp]. The 1-acyl-sn-glycerol 3-phosphate is transformed into a 1,2-diacyl-sn-glycerol 3-phosphate (phosphatidic acid) through a 1-acylglycerol-3-phosphate O-acyltransferase. This compound is then converted into a CPD-diacylglycerol through a CTP phosphatidate cytididyltransferase. CPD-diacylglycerol can be transformed either into an L-1-phosphatidylserine or an L-1-phosphatidylglycerol-phosphate through a phosphatidylserine synthase or a phosphatidylglycerophosphate synthase, respectively. The L-1-phosphatidylserine transforms into L-1-phosphatidylethanolamine through a phosphatidylserine decarboxylase. On the other hand, L-1-phosphatidylglycerol-phosphate gets transformed into an L-1-phosphatidyl-glycerol through a phosphatidylglycerophosphatase. These 2 products combine to produce a cardiolipin and an ethanolamine. The L-1 phosphatidyl-glycerol can also interact with cardiolipin synthase resulting in a glycerol and a cardiolipin.

Proteins
Cardiolipin synthase A (clsA, B7V5T6); acyl-[acp]; Phosphatidylserine decarboxylase proenzyme (psd, A6VD70); Glycerol-3-phosphate acyltransferase (plsB, B7V2U0)

Metabolites
9,10-Methylenetetradecanoyl-CoA; CDP-DG(15:0cycw5/14:0); CDP-DG(18:1(9Z)/15:0cycw5); CL(18:1(9Z)/15:0cycw5/15:0cycw5/14:0); Carbon dioxide; Coenzyme A; Cytidine monophosphate; Cytidine triphosphate; Dihydroxyacetone phosphate; Ethanolamine; Glycerol; Glycerol 3-phosphate; Hydrogen Ion; L-Serine; LPA(18:1(9Z)/0:0); NADP; NADPH; Oleoyl-CoA; PA(18:1(9Z)/15:0cycw5); PE(18:1(9Z)/15:0cycw5); PG(15:0cycw5/14:0); PG(18:1(9Z)/15:0cycw5); PGP(15:0cycw5/14:0); PS(18:1(9Z)/15:0cycw5); Phosphate; Pyrophosphate; Water; a holo-[acyl-carrier protein]

Steps
1. Dihydroxyacetone phosphate + Hydrogen Ion + NADPH => NADP + Glycerol 3-phosphate; catalysed by glycerol-3-phosphate dehydrogenase (aerobic); EC 1.1.1.94
2. CDP-DG(15:0cycw5/14:0) + Glycerol 3-phosphate => Cytidine monophosphate + Hydrogen Ion + PGP(15:0cycw5/14:0); EC 2.7.8.5
3. Water + PGP(15:0cycw5/14:0) => PG(15:0cycw5/14:0) + Phosphate; catalysed by phosphatidylglycerophosphatase
4. PG(18:1(9Z)/15:0cycw5) + PG(15:0cycw5/14:0) => Glycerol + CL(18:1(9Z)/15:0cycw5/15:0cycw5/14:0); catalysed by cardiolipin synthase (clsA); EC 2.7.8.-
5. acyl-[acp] + Glycerol 3-phosphate => a holo-[acyl-carrier protein] + LPA(18:1(9Z)/0:0); catalysed by Glycerol-3-phosphate acyltransferase (plsB); EC 2.3.1.15
6. LPA(18:1(9Z)/0:0) + 9,10-Methylenetetradecanoyl-CoA => Coenzyme A + PA(18:1(9Z)/15:0cycw5)
7. PA(18:1(9Z)/15:0cycw5) + Cytidine triphosphate + Hydrogen Ion => CDP-DG(18:1(9Z)/15:0cycw5) + Pyrophosphate
8. CDP-DG(18:1(9Z)/15:0cycw5) + L-Serine => Cytidine monophosphate + Hydrogen Ion + PS(18:1(9Z)/15:0cycw5)
9. Hydrogen Ion + PS(18:1(9Z)/15:0cycw5) => PE(18:1(9Z)/15:0cycw5) + Carbon dioxide; catalysed by Phosphatidylserine decarboxylase proenzyme (psd)
10. PE(18:1(9Z)/15:0cycw5) + PG(15:0cycw5/14:0) => Ethanolamine + CL(18:1(9Z)/15:0cycw5/15:0cycw5/14:0)
11. LPA(18:1(9Z)/0:0) + acyl-[acp] => PA(18:1(9Z)/15:0cycw5) + a holo-[acyl-carrier protein]; EC 2.3.1.51
12. Oleoyl-CoA + Glycerol 3-phosphate => Coenzyme A + LPA(18:1(9Z)/0:0); catalysed by Glycerol-3-phosphate acyltransferase (plsB)

Linked pathways
Glycolysis and Pyruvate Dehydrogenase (SMP0000807) via Dihydroxyacetone phosphate

References
PMID 17038190, PMID 28767643, PMID 8654980, PMID 10984043, PMID 19047519